Various types of N-glycan biosynthesis in Desulfomicrobium baculatum (strain DSM 4028 / VKM B-1378)
Subsystem of Path2Models BMID000000140392, a genome-scale metabolic model of Desulfomicrobium baculatum (strain DSM 4028 / VKM B-1378). It holds 1 reaction and 1 gene.
The model assigns no subsystems; reactions are grouped by the KEGG pathway of their KEGG reaction, so a group may be only a fragment of its pathway. Arrows are two-way because the pipeline did not curate directions.

reaction | equation | compartment | EC | gene rule | PMID
MNXR36248_i: R05976_c | Dolichyl diphosphate + MNXM9288 <-> Protein asparagine + MNXM9308 | intracellular | 2.4.99.18 | Dbac_3265 | -